PJ (cumbof/muODE): L-tyrosine biosynthesis II
Organism: an organism or community that the file does not name
3 reactions and 4 genes.

1. Chorismate pyruvatemutase, EC 5.4.99.5
   Chorismate -> Prephenate  (cytosol)
   Genes: CP102285_1_785

2. L-arogenate:2-oxoglutarate aminotransferase, EC 2.6.1.1, 2.6.1.57, 2.6.1.27
   Oxaloacetate + Pretyrosine <-> L-Aspartate + Prephenate  (cytosol)
   Genes: CP102285_1_1484 or CP102285_1_3365 or CP102285_1_3614

3. L-arogenate:2-oxoglutarate aminotransferase, EC 2.6.1.79
   2-Oxoglutarate + Pretyrosine <-> L-Glutamate + Prephenate  (cytosol)
   Genes: CP102285_1_3365 or CP102285_1_3614

Genes: CP102285_1_785, CP102285_1_1484, CP102285_1_3365, CP102285_1_3614